Pantothenate and CoA biosynthesis in Streptococcus iniae 9117
Subsystem of 386894.6 (emmamglass/ProbioticsAndWomensHealth), a genome-scale metabolic model of Streptococcus iniae 9117. It holds 10 reactions and 7 genes.
The model file names no subsystems; reactions are grouped by the subsystem or pathway that their identifiers have in BiGG, VMH, KEGG or MetaCyc, so a group may be only a fragment of its pathway.
Identifiers like sik:K710_1799 are KEGG genes, often of other species, which seem to stand in for this genome's matching genes.

1. CoA:apo-[acyl-carrier-protein] pantetheinephosphotransferase (rxn06023_c), EC 2.7.8.-, 2.7.8.7
   apo-ACP + CoA <=> Adenosine 3-5-bisphosphate + ACP  (cytosol)
   Genes: sik:K710_1799

2. ATP:pantothenate 4'-phosphotransferase (rxn02128_c), EC 2.7.1.33, 2.7.1.34
   Pantetheine + ATP <=> Phosphopantetheine + ADP + H+  (cytosol)
   Genes: sik:K710_0986

3. Pantetheine-Phosphate Adenylyltransferase (rxn32643_c), EC 2.7.7.3
   Phosphopantetheine + ATP => Dephospho-CoA + PPi  (cytosol)
   Genes: sik:K710_0544

4. Dephospho-Coa Kinase (rxn33067_c), EC 2.7.1.24
   ATP + Dephospho-CoA => ADP + CoA + H+  (cytosol)
   Genes: sik:K710_1467

5. ATP:pantothenate 4'-phosphotransferase (rxn03047_c), EC 2.7.1.33
   N-Pantothenoylcysteine + ATP <=> ADP + H+ + (R)-4'-Phosphopantothenoyl-L-cysteine  (cytosol)
   Genes: sik:K710_0986

6. N-[(R)-4'-Phosphopantothenoyl]-L-cysteine carboxy-lyase (rxn02341_c), EC 4.1.1.36
   (R)-4'-Phosphopantothenoyl-L-cysteine + H+ => CO2 + Phosphopantetheine  (cytosol)
   Genes: sik:K710_0998

7. (R)-Pantoate:NADP+ 2-oxidoreductase (rxn37906_c), EC 1.1.1.169
   Pantoate + NADP <=> 2-Dehydropantoate + NADPH + H+  (cytosol)
   Genes: sik:K710_1181

8. ATP:pantothenate 4-phosphotransferase (R03018_c)
   PAN [extracellular] + H2O [cytosol] + ATP [cytosol] => ADP [cytosol] + Phosphate [cytosol] + H+ [cytosol] + PAN [cytosol]

9. ATP:pantothenate 4'-phosphotransferase (rxn12510_c), EC 2.7.1.33
   PAN + ATP <=> ADP + H+ + 4-phosphopantothenate  (cytosol)
   Genes: sik:K710_0986

10. (R)-4'-Phosphopantothenate:L-Cysteine Ligase (rxn09177_c), EC 6.3.2.5
   4-phosphopantothenate + CTP + L-Cysteine => PPi + CMP + 2 H+ + (R)-4'-Phosphopantothenoyl-L-cysteine  (cytosol)
   Genes: sik:K710_0999

Genes: sik:K710_1799, sik:K710_0544, sik:K710_1467, sik:K710_0998, sik:K710_0999, sik:K710_0986, sik:K710_1181